One subsystem of filtered-Reactions.tbl (DriesClose/Validation-PaRMMoSaHN), a genome-scale metabolic model of an organism or community that the file does not name: 3 reactions and 1 gene.

1. 5,6-Dihydrouracil:NADP+ oxidoreductase, EC 1.3.1.2
   NADP + Hydrouracil <=> H+ + NADPH + Uracil  (cytosol)
   Genes: MAHDIM_07320

2. 5,6-Dihydrothymine:NADP+ oxidoreductase, EC 1.3.1.2
   NADP + Dihydrothymine <=> H+ + NADPH + Thymine  (cytosol)
   Genes: MAHDIM_07320

3. 5,6-dihydro-5-fluorouracil:NADP+ 5-oxidoreductase, EC 1.3.1.2
   H+ + NADPH + 5-FU <=> NADP + 5-Fluorodihydrouracil  (cytosol)
   Genes: MAHDIM_07320

Subsystem: uracil degradation I (reductive)